One subsystem of Path2Models BMID000000142384, a genome-scale metabolic model of Eubacterium rectale DSM 17629: 51 reactions and 35 genes.
The model assigns no subsystems; reactions are grouped by the KEGG pathway of their KEGG reaction, so a group may be only a fragment of its pathway. Arrows are two-way because the pipeline did not curate directions.

1. ATP:UMP phosphotransferase, EC 2.7.4.14, 2.7.4.22, 2.7.4.25, 2.7.4.4
   UDP + ADP ⇌ ATP + UMP(2-)  (intracellular)
   Genes: EUR_13550 or EUR_12120

2. UMP:diphosphate phospho-alpha-D-ribosyltransferase, EC 2.4.2.9
   uracil + 5-phosphoribosyl diphosphate ⇌ diphosphate(3-) + UMP(2-)  (intracellular)
   Genes: EUR_30510

3. Orotidine-5'-phosphate:diphosphate phospho-alpha-D-ribosyl-transferase, EC 2.4.2.10
   orotate + 5-phosphoribosyl diphosphate ⇌ diphosphate(3-) + orotidine 5'-phosphate(3-)  (intracellular)
   Genes: EUR_18520 or EUR_26640

4. orotidine-5'-phosphate carboxy-lyase (UMP-forming), EC 4.1.1.23
   H(+) + orotidine 5'-phosphate(3-) ⇌ CO(2) + UMP(2-)  (intracellular)
   Genes: EUR_26510

5. ATP:uridine 5'-phosphotransferase, EC 2.7.1.48
   H(+) + ADP + UMP(2-) ⇌ uridine + ATP  (intracellular)
   Genes: EUR_27700

6. UTP:uridine 5'-phosphotransferase, EC 2.7.1.48
   2 H(+) + UDP + UMP(2-) ⇌ UTP (3-) + uridine  (intracellular)
   Genes: EUR_27700

7. GTP:uridine 5'-phosphotransferase, EC 2.7.1.48
   H(+) + uridine + GTP ⇌ H(+) + GDP(2-) + UMP(2-)  (intracellular)
   Genes: EUR_27700

8. GTP:cytidine 5'-phosphotransferase, EC 2.7.1.-, 2.7.1.48
   H(+) + cytidine + GTP ⇌ H(+) + GDP(2-) + CMP  (intracellular)
   Genes: EUR_27700

9. ITP:uridine 5'-phosphotransferase, EC 2.7.1.48
   2 H(+) + UMP(2-) + IDP ⇌ uridine + ITP(3-)  (intracellular)
   Genes: EUR_27700

10. ITP:cytidine 5'-phosphotransferase, EC 2.7.1.48
   2 H(+) + CMP + IDP ⇌ cytidine + ITP(3-)  (intracellular)
   Genes: EUR_27700

11. ATP:cytidine 5'-phosphotransferase, EC 2.7.1.-, 2.7.1.48, 2.7.1.76
   H(+) + CMP + ADP ⇌ ATP + cytidine  (intracellular)
   Genes: EUR_27700

12. UTP:cytidine 5'-phosphotransferase, EC 2.7.1.48
   2 H(+) + UDP + CMP ⇌ UTP (3-) + cytidine  (intracellular)
   Genes: EUR_27700

13. dATP:cytidine 5'-phosphotransferase, EC 2.7.1.48
   H(+) + CMP + dADP ⇌ dATP + cytidine  (intracellular)
   Genes: EUR_27700

14. dGTP:cytidine 5'-phosphotransferase, EC 2.7.1.48
   2 H(+) + CMP + dGDP ⇌ cytidine + dGTP(3-)  (intracellular)
   Genes: EUR_27700

15. dTTP:cytidine 5'-phosphotransferase, EC 2.7.1.48
   2 H(+) + dTDP + CMP ⇌ cytidine + dTTP(3-)  (intracellular)
   Genes: EUR_27700

16. dCTP:cytidine 5'-phosphotransferase, EC 2.7.1.48
   2 H(+) + CMP + dCDP ⇌ cytidine + dCTP(3-)  (intracellular)
   Genes: EUR_27700

17. dUTP:cytidine 5'-phosphotransferase, EC 2.7.1.48
   2 H(+) + CMP + dUDP ⇌ cytidine + dUTP(3-)  (intracellular)
   Genes: EUR_27700

18. Cytidine aminohydrolase, EC 3.5.4.5
   H(+) + H2O + cytidine ⇌ NH4(+) + uridine  (intracellular)
   Genes: EUR_31910

19. UTP:ammonia ligase (ADP-forming), EC 6.3.4.2
   2 H(+) + CTP(3-) + ADP + phosphate ⇌ UTP (3-) + NH4(+) + ATP  (intracellular)
   Genes: EUR_03120

20. dCMP aminohydrolase, EC 3.5.4.12, 3.5.4.14
   H(+) + H2O + dCMP(2-) ⇌ NH4(+) + dUMP  (intracellular)
   Genes: EUR_30520

21. 5,10-methylenetetrahydrofolate,NADPH:dUMP C-methyltransferase, EC 2.1.1.148
   H(+) + (6R)-5,10-methylenetetrahydrofolate + dUMP + NADPH ⇌ dTMP + NADP(+) + (6S)-5,6,7,8-tetrahydrofolate  (intracellular)
   Genes: EUR_29810

22. 5,10-Methylenetetrahydrofolate:dUMP C-methyltransferase, EC 2.1.1.45
   (6R)-5,10-methylenetetrahydrofolate + dUMP ⇌ dTMP + dihydrofolate(2-)  (intracellular)
   Genes: EUR_22720

23. NADPH:oxidized-thioredoxin oxidoreductase, EC 1.6.4.5, 1.8.1.9
   H(+) + thioredoxin disulfide + NADPH ⇌ thioredoxin + NADP(+)  (intracellular)
   Genes: EUR_19500 or EUR_21130

24. 2'-Deoxyuridine 5'-triphosphate:oxydized-thioredoxin 2'-oxidoreductase, EC 1.17.4.2
   thioredoxin disulfide + H2O + dUTP(3-) ⇌ UTP (3-) + thioredoxin  (intracellular)
   Genes: EUR_27310

25. 2'-Deoxyuridine 5'-triphosphate:oxydized-thioredoxin 2'-oxidoreductase, EC 1.17.4.2
   thioredoxin + CTP(3-) ⇌ thioredoxin disulfide + H2O + dCTP(3-)  (intracellular)
   Genes: EUR_27310

26. dCTP:uridine 5'-phosphotransferase, EC 2.7.1.48
   2 H(+) + dCDP + UMP(2-) ⇌ uridine + dCTP(3-)  (intracellular)
   Genes: EUR_27700

27. Deoxycytidine triphosphate:DNA deoxynucleotidyltransferase (DNA-directed), EC 2.7.7.7
   diphosphate(3-) + DNA ⇌ dCTP(3-) + DNA  (intracellular)
   Genes: EUR_05380 or EUR_07270 or EUR_11930 or EUR_19180 or EUR_20880 or EUR_32290

28. deoxythymidine triphosphate:DNA deoxynucleotidyltransferase (DNA-directed), EC 2.7.7.7
   diphosphate(3-) + DNA ⇌ dTTP(3-) + DNA  (intracellular)
   Genes: EUR_05380 or EUR_07270 or EUR_11930 or EUR_19180 or EUR_20880 or EUR_32290

29. dTTP:uridine 5'-phosphotransferase, EC 2.7.1.48
   2 H(+) + dTDP + UMP(2-) ⇌ uridine + dTTP(3-)  (intracellular)
   Genes: EUR_27700

30. dATP:uridine 5'-phosphotransferase, EC 2.7.1.48
   H(+) + dADP + UMP(2-) ⇌ dATP + uridine  (intracellular)
   Genes: EUR_27700

31. dGTP:uridine 5'-phosphotransferase, EC 2.7.1.48
   2 H(+) + dGDP + UMP(2-) ⇌ uridine + dGTP(3-)  (intracellular)
   Genes: EUR_27700

32. dUTP:uridine 5'-phosphotransferase, EC 2.7.1.48
   2 H(+) + dUDP + UMP(2-) ⇌ uridine + dUTP(3-)  (intracellular)
   Genes: EUR_27700

33. dUTP nucleotidohydrolase, EC 3.6.1.19, 3.6.1.23
   H2O + dUTP(3-) ⇌ H(+) + diphosphate(3-) + dUMP  (intracellular)
   Genes: EUR_18530 or EUR_19690

34. UTP:RNA uridylyltransferase, EC 2.7.7.48, 2.7.7.52, 2.7.7.6
   diphosphate(3-) + A 3'-phosphopolynucleotide ⇌ UTP (3-) + A 3'-phosphopolynucleotide  (intracellular)
   Genes: EUR_00390 or EUR_00400 or EUR_12490

35. polyribonucleotide:phosphate uridylyltransferase, EC 2.7.7.8
   UDP + A 3'-phosphopolynucleotide ⇌ A 3'-phosphopolynucleotide + phosphate  (intracellular)
   Genes: EUR_15800

36. CTP:RNA cytidylyltransferase (DNA-directed), EC 2.7.7.48, 2.7.7.6
   A 3'-phosphopolynucleotide + CTP(3-) ⇌ diphosphate(3-) + A 3'-phosphopolynucleotide  (intracellular)
   Genes: EUR_00390 or EUR_00400 or EUR_12490

37. polyribonucleotide:phosphate cytidylyltransferase, EC 2.7.7.8
   CDP + A 3'-phosphopolynucleotide ⇌ A 3'-phosphopolynucleotide + phosphate  (intracellular)
   Genes: EUR_15800

38. Uridine triphosphate pyrophosphohydrolase, EC 3.1.3.31, 3.1.4.1, 3.6.1.19, 3.6.1.23, 3.6.1.8, 3.6.1.9
   H(+) + diphosphate(3-) + UMP(2-) ⇌ UTP (3-) + H2O  (intracellular)
   Genes: EUR_19690

39. UTP:L-glutamine amido-ligase (ADP-forming), EC 6.3.4.2
   2 H(+) + CTP(3-) + ADP + L-glutamate + phosphate ⇌ UTP (3-) + H2O + ATP + L-glutamine zwitterion  (intracellular)
   Genes: EUR_03120

40. hydrogen-carbonate:L-glutamine amido-ligase (ADP-forming, carbamate-phosphorylating), EC 6.3.5.5
   H2O + 2 ATP + L-glutamine zwitterion + bicarbonate ⇌ 2 H(+) + carbamoyl phosphate(2-) + 2 ADP + L-glutamate + phosphate  (intracellular)
   Genes: EUR_03490 or EUR_03500

41. carbamoyl-phosphate:L-aspartate carbamoyltransferase, EC 2.1.3.2
   H(+) + N-carbamoyl-L-aspartate(2-) + phosphate ⇌ carbamoyl phosphate(2-) + L-aspartate(1-)  (intracellular)
   Genes: EUR_27760 or EUR_27770

42. Uridine:phosphate alpha-D-ribosyltransferase, EC 2.4.2.2, 2.4.2.3
   uridine + phosphate ⇌ uracil + alpha-D-ribose 1-phosphate(2-)  (intracellular)
   Genes: EUR_31890

43. deoxyuridine:orthophosphate 2-deoxy-D-ribosyltransferase, EC 2.4.2.1, 2.4.2.2, 2.4.2.23, 2.4.2.4
   2'-deoxyuridine + phosphate ⇌ uracil + 2-deoxy-alpha-D-ribose 1-phosphate(2-)  (intracellular)
   Genes: EUR_31940

44. Deoxycytidine aminohydrolase, EC 3.5.4.14, 3.5.4.5
   H(+) + H2O + 2'-deoxycytidine ⇌ NH4(+) + 2'-deoxyuridine  (intracellular)
   Genes: EUR_31910

45. (S)-dihydroorotate:fumarate oxidoreductase, EC 1.3.98.1
   orotate + succinate(2-) ⇌ (S)-dihydroorotate + fumarate(2-)  (intracellular)
   Genes: EUR_26530

46. (S)-dihydroorotate amidohydrolase, EC 3.5.2.3
   H2O + (S)-dihydroorotate ⇌ H(+) + N-carbamoyl-L-aspartate(2-)  (intracellular)
   Genes: EUR_08820

47. (S)-dihydroorotate:quinone oxidoreductase, EC 1.3.5.2
   orotate + a quinol ⇌ a quinone + (S)-dihydroorotate  (intracellular)
   Genes: EUR_26530

48. (S)-dihydroorotate:NAD+ oxidoreductase, EC 1.3.1.14, 1.3.3.2, 1.3.99.11
   H(+) + NADH(2-) + orotate ⇌ (S)-dihydroorotate + NAD(+)  (intracellular)
   Genes: EUR_26530

49. ATP:CMP phosphotransferase, EC 2.7.4.14, 2.7.4.25, 2.7.4.3
   CDP + ADP ⇌ ATP + CMP  (intracellular)
   Genes: EUR_12120

50. ATP:dCMP phosphotransferase, EC 2.7.4.14, 2.7.4.25, 2.7.4.-
   dCDP + ADP ⇌ dCMP(2-) + ATP  (intracellular)
   Genes: EUR_12120

51. dCDP nucleotidohydrolase, EC 3.6.1.12, 3.6.1.15, 3.6.1.19, 3.6.1.6, 3.6.1.9
   H2O + dCDP ⇌ H(+) + dCMP(2-) + phosphate  (intracellular)
   Genes: EUR_12120

Subsystem: Pyrimidine metabolism